Phosphatidylethanolamine Biosynthesis PE(15:0/22:5(4Z,7Z,10Z,13Z,16Z)) (SMP0082312, PW083330)

Organism: Bos taurus
Category: Metabolite Pathway / Metabolic
Propagated by homology from SMP0015138

Description:
Phosphatidylethanolamines (PE) are a class of phospholipids that incorporate a phosphoric acid headgroup into a diacylglycerol backbone. They are the second most abundant phospholipid in eukaryotic cell membranes, and contrary to phosphatidylcholine, it is concentrated with phosphatidylserine in the cell membrane's inner leaflet. In the visualization, all enzymes that are dark green in colour are membrane-localized. The first pathway synthesizes phosphatidylethanolamine from ethanolamine via the Kennedy pathway. First, the cytosol-localized enzyme choline/ethanolamine kinase catalyzes the conversion of choline into phosphocholine. Second, choline-phosphate cytidylyltransferase, localized to the endoplasmic reticulum membrane, catalyzes the conversion of phosphocholine to CDP-choline. Last, choline/ethanolaminephosphotransferase catalyzes phosphatidylcholine biosynthesis from CDP-choline. It requires either magnesium or manganese ions as cofactors. Phosphatidylethanolamine is also synthesized from phosphatidylserine at the mitochondrial inner membrane by phosphatidylserine decarboxylase. Phosphatidylserine, itself, is synthesized using a base-exchange reaction with phosphatidylcholine. This reaction is catalyzed by phosphatidylserine synthase which is located in the endoplasmic reticulum membrane.

Reactions:
1. PC(15:0/22:5(4Z,7Z,10Z,13Z,16Z)) + L-Serine => Choline + PS(15:0/22:5(4Z,7Z,10Z,13Z,16Z)); catalyst: Phosphatidylserine synthase 1 (PTDSS1); EC 2.7.8.-
2. Transport: PS(15:0/22:5(4Z,7Z,10Z,13Z,16Z)) [Endoplasmic Reticulum Membrane] => PS(15:0/22:5(4Z,7Z,10Z,13Z,16Z)) [Mitochondrial Inner Membrane]
3. PS(15:0/22:5(4Z,7Z,10Z,13Z,16Z)) => Carbon dioxide + PE(15:0/22:5(4Z,7Z,10Z,13Z,16Z)); catalyst: Phosphatidylserine decarboxylase proenzyme, mitochondrial (PISD)
4. Transport: PE(15:0/22:5(4Z,7Z,10Z,13Z,16Z)) [Endoplasmic Reticulum Membrane] => PE(15:0/22:5(4Z,7Z,10Z,13Z,16Z)) [Mitochondrial Inner Membrane]
5. Ethanolamine + Adenosine triphosphate => Adenosine diphosphate + Hydrogen Ion + O-Phosphoethanolamine; catalyst: Choline kinase alpha (CHKA); EC 2.7.1.82
6. Cytidine triphosphate + O-Phosphoethanolamine => CDP-Ethanolamine + Pyrophosphate; catalyst: Ethanolamine-phosphate cytidylyltransferase (PCYT2); EC 2.7.7.14
7. CDP-Ethanolamine + DG(15:0/22:5(4Z,7Z,10Z,13Z,16Z)/0:0) => Cytidine monophosphate + PE(15:0/22:5(4Z,7Z,10Z,13Z,16Z)); catalyst: Ethanolaminephosphotransferase 1 (SELENOI)

Linked pathways:
Phosphatidylcholine Biosynthesis via PC(15:0/22:5(4Z,7Z,10Z,13Z,16Z))

Proteins:
Phosphatidylserine decarboxylase proenzyme, mitochondrial (PISD, Q58DH2); Ethanolamine-phosphate cytidylyltransferase (PCYT2, Q5EA75); Choline kinase alpha (CHKA, F1MI39); Phosphatidylserine synthase 1 (PTDSS1, Q2KHY9); Ethanolaminephosphotransferase 1 (SELENOI, Q17QM4)

Metabolites:
Adenosine diphosphate; Adenosine triphosphate; CDP-Ethanolamine; Carbon dioxide; Choline; Cytidine monophosphate; Cytidine triphosphate; DG(15:0/22:5(4Z,7Z,10Z,13Z,16Z)/0:0); Ethanolamine; Hydrogen Ion; L-Serine; O-Phosphoethanolamine; PC(15:0/22:5(4Z,7Z,10Z,13Z,16Z)); PE(15:0/22:5(4Z,7Z,10Z,13Z,16Z)); PS(15:0/22:5(4Z,7Z,10Z,13Z,16Z)); Pyrophosphate

References:
PMID 19393038, PMID 16305752, PMID 6859873